Cysteine and methionine metabolism in an organism that the file does not name
Subsystem of ecModel_batch (Yeast-Species-GEMs, ec_yHMPu5000034710_Kluyveromyces_dobzhanskii_GEM), a genome-scale metabolic model of an organism that the file does not name. It holds 69 reactions and 37 genes.

1. 2-oxo-4-methyl-3-carboxypentanoate decarboxylation (r_0029), EC 2.6.1.42
   (2S)-2-isopropyl-3-oxosuccinate + H+ => 4-methyl-2-oxopentanoate + CO2  (cytoplasm)
   Genes: BAT2 [YJR148W]

2. leucine transaminase (reversible) (r_0699_REV), EC 2.6.1.42
   4-methyl-2-oxopentanoate + L-glutamate => 2-oxoglutarate + L-leucine  (cytoplasm)
   Genes: BAT2 [YJR148W]

3. isoleucine transaminase (r_0663), EC 2.6.1.42
   2-oxoglutarate + L-isoleucine => (S)-3-methyl-2-oxopentanoate + L-glutamate  (cytoplasm)
   Genes: BAT2 [YJR148W]

4. isoleucine transaminase (reversible) (r_0663_REV), EC 2.6.1.42
   (S)-3-methyl-2-oxopentanoate + L-glutamate => 2-oxoglutarate + L-isoleucine  (cytoplasm)
   Genes: BAT2 [YJR148W]

5. L-erythro-4-hydroxyglutamate:2-oxoglutarate aminotransferase (r_0681), EC 2.6.1.1
   2-oxoglutarate + erythro-4-hydroxy-L-glutamic acid => 4-hydroxy-2-oxoglutarate + L-glutamate  (cytoplasm)
   Genes: AAT2 [A0A0A8LBA8_9SACH]

6. 2-aminoadipate transaminase (r_0018), EC 2.6.1.39, 2.6.1.57, 2.6.1.7
   2-oxoadipic acid + L-glutamate => 2-oxoglutarate + L-2-aminoadipate  (cytoplasm)
   Genes: YER152C [A0A0A8L7B9_9SACH] or ARO8 [A0A0A8LC42_9SACH] or BNA3 [A0A0A8LB13_9SACH]

7. leucine transaminase (r_0699), EC 2.6.1.42
   2-oxoglutarate + L-leucine => 4-methyl-2-oxopentanoate + L-glutamate  (cytoplasm)
   Genes: BAT2 [YJR148W]

8. gamma-glutamylcysteine synthetase (r_0460), EC 6.3.2.2
   ATP + L-cysteine + L-glutamate => ADP + H+ + L-gamma-glutamyl-L-cysteine + phosphate  (cytoplasm)
   Genes: GSH1 [A0A0A8LAU7_9SACH]

9. glutathione synthetase (No1) (r_0485No1)
   ATP + L-gamma-glutamyl-L-cysteine + L-glycine + 2.1368e-05 prot_A0A0A8LBY1 => ADP + glutathione + H+ + phosphate  (cytoplasm)
   Genes: GSH2 [A0A0A8LBY1_9SACH]

10. tyrosine transaminase (r_1063), EC 2.6.1.39, 2.6.1.57
   3-(4-hydroxyphenyl)pyruvate + L-glutamate => 2-oxoglutarate + L-tyrosine  (cytoplasm)
   Genes: ARO8 [A0A0A8LC42_9SACH]

11. phenylalanine transaminase (r_0851), EC 2.6.1.39, 2.6.1.57
   2-oxoglutarate + L-phenylalanine => keto-phenylpyruvate + L-glutamate  (cytoplasm)
   Genes: ARO8 [A0A0A8LC42_9SACH]

12. phenylalanine transaminase (reversible) (r_0851_REV), EC 2.6.1.39, 2.6.1.57
   keto-phenylpyruvate + L-glutamate => 2-oxoglutarate + L-phenylalanine  (cytoplasm)
   Genes: ARO8 [A0A0A8LC42_9SACH]

13. tryptophan transaminase (r_1056), EC 2.6.1.39, 2.6.1.57
   2-oxoglutarate + L-tryptophan => indole-3-pyruvate + L-glutamate  (cytoplasm)
   Genes: ARO8 [A0A0A8LC42_9SACH]

14. valine transaminase (reversible) (r_1087_REV), EC 2.6.1.42
   3-methyl-2-oxobutanoate + L-glutamate => 2-oxoglutarate + L-valine  (cytoplasm)
   Genes: BAT2 [YJR148W]

15. valine transaminase (r_1087), EC 2.6.1.42
   2-oxoglutarate + L-valine => 3-methyl-2-oxobutanoate + L-glutamate  (cytoplasm)
   Genes: BAT2 [YJR148W]

16. aspartate transaminase (reversible) (arm) (arm_r_0216_REV)
   L-glutamate + oxaloacetate => pmet_r_0216_REV  (cytoplasm)
   Genes: AAT2 [A0A0A8LBA8_9SACH] or AAT1 [A0A0A8LCR1_9SACH]

17. aspartate transaminase (reversible) (No1) (r_0216_REVNo1)
   4.8393e-07 prot_A0A0A8LBA8 + pmet_r_0216_REV => 2-oxoglutarate + L-aspartate  (cytoplasm)
   Genes: AAT2 [A0A0A8LBA8_9SACH]

18. 2-aminoadipate transaminase (reversible) (r_0018_REV), EC 2.6.1.39, 2.6.1.57, 2.6.1.7
   2-oxoglutarate + L-2-aminoadipate => 2-oxoadipic acid + L-glutamate  (cytoplasm)
   Genes: YER152C [A0A0A8L7B9_9SACH] or ARO8 [A0A0A8LC42_9SACH] or BNA3 [A0A0A8LB13_9SACH]

19. tyrosine transaminase (reversible) (r_1063_REV), EC 2.6.1.39, 2.6.1.57
   2-oxoglutarate + L-tyrosine => 3-(4-hydroxyphenyl)pyruvate + L-glutamate  (cytoplasm)
   Genes: ARO8 [A0A0A8LC42_9SACH]

20. aspartate transaminase (arm) (arm_r_0216)
   2-oxoglutarate + L-aspartate => pmet_r_0216  (cytoplasm)
   Genes: AAT2 [A0A0A8LBA8_9SACH] or AAT1 [A0A0A8LCR1_9SACH]

21. aspartate transaminase (No1) (r_0216No1)
   pmet_r_0216 + 8.6266e-07 prot_A0A0A8LBA8 => L-glutamate + oxaloacetate  (cytoplasm)
   Genes: AAT2 [A0A0A8LBA8_9SACH]

22. malate dehydrogenase, cytoplasmic (reversible) (r_0714_REV), EC 1.1.1.37
   H+ + NADH + oxaloacetate => (S)-malate + NAD  (cytoplasm)
   Genes: MDH2 [A0A0A8L6J8_9SACH]

23. malate dehydrogenase, cytoplasmic (r_0714), EC 1.1.1.37
   (S)-malate + NAD => H+ + NADH + oxaloacetate  (cytoplasm)
   Genes: MDH2 [A0A0A8L6J8_9SACH]

24. aspartate transaminase (No2) (r_0216No2)
   pmet_r_0216 + 8.6266e-07 prot_A0A0A8LCR1 => L-glutamate + oxaloacetate  (cytoplasm)
   Genes: AAT1 [A0A0A8LCR1_9SACH]

25. aspartate kinase (No1) (r_0215No1)
   ATP + L-aspartate + 1.2237e-06 prot_A0A0A8LDV9 => 4-phospho-L-aspartate + ADP  (cytoplasm)
   Genes: HOM3 [A0A0A8LDV9_9SACH]

26. aspartate-semialdehyde dehydrogenase (r_0219), EC 1.2.1.11
   4-phospho-L-aspartate + H+ + NADPH => L-aspartate 4-semialdehyde + NADP(+) + phosphate  (cytoplasm)
   Genes: HOM2 [A0A0A8L517_9SACH]

27. homoserine dehydrogenase (NADH) (No1) (r_0546No1)
   H+ + L-aspartate 4-semialdehyde + NADH + 1.2302e-05 prot_A0A0A8L236 => L-homoserine + NAD  (cytoplasm)
   Genes: HOM6 [A0A0A8L236_9SACH]

28. homoserine O-trans-acetylase (r_0549), EC 2.3.1.31
   acetyl-CoA + L-homoserine => CoA + O-acetyl-L-homoserine  (cytoplasm)
   Genes: MET2 [A0A0A8L1N8_9SACH]

29. cystathionine gamma-synthase (r_0311), EC 2.5.1.48
   L-cysteine + O-acetyl-L-homoserine => acetate + H+ + L-cystathionine  (cytoplasm)
   Genes: STR2 [YJR130C]

30. cystathionine b-lyase (r_0308), EC 4.4.1.8
   H2O + L-cystathionine => ammonium + L-homocysteine + pyruvate  (cytoplasm)
   Genes: STR3 [A0A0A8L373_9SACH]

31. 5-methyltetrahydropteroyltriglutamate-homocysteine S-methyltransferase (r_0085), EC 2.1.1.14
   5-methyltetrahydropteroyltri-L-glutamic acid + L-homocysteine => L-methionine + tetrahydropteroyltri-L-glutamic acid  (cytoplasm)
   Genes: MET6 [A0A0A8L7G5_9SACH]

32. methionine adenosyltransferase (No1) (r_0726No1)
   ATP + H2O + L-methionine + 7.21501e-10 prot_A0A0A8L1N1 => diphosphate + phosphate + S-adenosyl-L-methionine  (cytoplasm)
   Genes: SAM2 [A0A0A8L1N1_9SACH]

33. homocysteine S-methyltransferase (r_0544), EC 2.1.1.10
   L-homocysteine + S-adenosyl-L-methionine => H+ + L-methionine + S-adenosyl-L-homocysteine  (cytoplasm)
   Genes: MHT1 [YLL062C] or SAM4 [A0A0A8L3I1_9SACH]

34. adenosylhomocysteinase (No1) (r_0144No1)
   H2O + S-adenosyl-L-homocysteine + 0.00035162 prot_A0A0A8L0K0 => adenosine + L-homocysteine  (cytoplasm)
   Genes: SAH1 [A0A0A8L0K0_9SACH]

35. methionine synthase (r_0727), EC 2.1.1.14
   5-methyltetrahydrofolate + L-homocysteine => H+ + L-methionine + THF  (cytoplasm)
   Genes: MET6 [A0A0A8L7G5_9SACH]

36. cystathionine beta-synthase (No1) (r_0309No1)
   L-homocysteine + L-serine + 1.292e-05 prot_A0A0A8LA63 => H2O + L-cystathionine  (cytoplasm)
   Genes: CYS4 [A0A0A8LA63_9SACH]

37. cystathionine g-lyase (r_0310), EC 4.4.1.1
   H2O + L-cystathionine => 2-oxobutanoate + ammonium + L-cysteine  (cytoplasm)
   Genes: CYS3 [A0A0A8LBZ7_9SACH]

38. O-succinylhomoserine lyase (L-cysteine) (r_0815), EC 4.4.1.1
   L-cysteine + O-succinyl-L-homoserine => H+ + L-cystathionine + succinate  (cytoplasm)
   Genes: YLL058W or YML082W [A0A0A8L265_9SACH] or CYS3 [A0A0A8LBZ7_9SACH]

39. O-succinylhomoserine lyase (L-cysteine) (reversible) (r_0815_REV), EC 4.4.1.1
   H+ + L-cystathionine + succinate => L-cysteine + O-succinyl-L-homoserine  (cytoplasm)
   Genes: YLL058W or YML082W [A0A0A8L265_9SACH] or CYS3 [A0A0A8LBZ7_9SACH]

40. adenosylmethionine decarboxylase (No1) (r_0145No1)
   H+ + S-adenosyl-L-methionine + 0.0001634 prot_A0A0A8L2A9 => CO2 + S-adenosylmethioninamine  (cytoplasm)
   Genes: SPE2 [A0A0A8L2A9_9SACH]

41. spermidine synthase (r_1001), EC 2.5.1.16
   putrescine + S-adenosylmethioninamine => 5'-S-methyl-5'-thioadenosine + H+ + spermidine  (cytoplasm)
   Genes: SPE3 [A0A0A8L0P5_9SACH]

42. 5'-methylthioadenosine phosphorylase (No1) (r_0075No1)
   5'-S-methyl-5'-thioadenosine + phosphate + 1.4854e-05 prot_A0A0A8L9Z9 => adenine + S-methyl-5-thio-alpha-D-ribose 1-phosphate  (cytoplasm)
   Genes: MEU1 [A0A0A8L9Z9_9SACH]

43. spermine synthase (r_1002), EC 2.5.1.22
   S-adenosylmethioninamine + spermidine => 5'-S-methyl-5'-thioadenosine + H+ + spermine  (cytoplasm)
   Genes: SPE4 [A0A0A8L734_9SACH]

44. O-acetylhomoserine (thiol)-lyase (r_0812), EC 2.5.1.47, 2.5.1.49
   methanethiol + O-acetyl-L-homoserine => acetate + H+ + L-methionine  (cytoplasm)
   Genes: MET17 [A0A0A8L4C0_9SACH]

45. O-acetylhomoserine (thiol)-lyase (r_0813), EC 2.5.1.47, 2.5.1.49
   hydrogen sulfide + O-acetyl-L-homoserine => acetate + H+ + L-homocysteine  (cytoplasm)
   Genes: MET17 [A0A0A8L4C0_9SACH]

46. homoserine dehydrogenase (NADP) (No1) (r_0547No1)
   H+ + L-aspartate 4-semialdehyde + NADPH + 1.2302e-05 prot_A0A0A8L236 => L-homoserine + NADP(+)  (cytoplasm)
   Genes: HOM6 [A0A0A8L236_9SACH]

47. aspartate transaminase (reversible) (No2) (r_0216_REVNo2)
   4.8393e-07 prot_A0A0A8LCR1 + pmet_r_0216_REV => 2-oxoglutarate + L-aspartate  (cytoplasm)
   Genes: AAT1 [A0A0A8LCR1_9SACH]

48. cysteine synthase (r_0312), EC 2.5.1.47, 2.5.1.49
   hydrogen sulfide + O-acetyl-L-serine => acetate + H+ + L-cysteine  (cytoplasm)
   Genes: MET17 [A0A0A8L4C0_9SACH]

49. L-serine deaminase (r_0689), EC 4.3.1.17, 4.3.1.19
   L-serine => ammonium + pyruvate  (cytoplasm)
   Genes: CHA1 [A0A0A8L363_9SACH]

50. L-threonine deaminase (r_0692), EC 4.3.1.17, 4.3.1.19
   L-threonine => 2-oxobutanoate + ammonium  (cytoplasm)
   Genes: CHA1 [A0A0A8L363_9SACH]

51. 2,3-diketo-5-methylthio-1-phosphopentane degradation reaction (No1) (r_0013No1)
   5-(methylsulfanyl)-2,3-dioxopentyl phosphate + 3 H2O + 2.354e-05 prot_A0A0A8L4U3 + 2.354e-05 prot_A0A0A8LAE4 => 4-methylthio-2-oxobutanoate + formate + 6 H+ + phosphate  (cytoplasm)
   Genes: UTR4 [A0A0A8LAE4_9SACH] and ADI1 [A0A0A8L4U3_9SACH]

52. 2-oxo-4-methyl-3-carboxypentanoate decarboxylation (No1) (r_0030No1)
   (2S)-2-isopropyl-3-oxosuccinate [mitochondrion] + H+ [mitochondrion] + 2.2474e-07 prot_A0A0A8L135 [cytoplasm] => 4-methyl-2-oxopentanoate [mitochondrion] + CO2 [mitochondrion]
   Genes: BAT1 [A0A0A8L135_9SACH]

53. leucine transaminase (reversible) (No1) (r_0700_REVNo1)
   4-methyl-2-oxopentanoate [mitochondrion] + L-glutamate [mitochondrion] + 2.584e-07 prot_A0A0A8L135 [cytoplasm] => 2-oxoglutarate [mitochondrion] + L-leucine [mitochondrion]
   Genes: BAT1 [A0A0A8L135_9SACH]

54. isoleucine transaminase (No1) (r_0664No1)
   2-oxoglutarate [mitochondrion] + L-isoleucine [mitochondrion] + 2.584e-07 prot_A0A0A8L135 [cytoplasm] => (S)-3-methyl-2-oxopentanoate [mitochondrion] + L-glutamate [mitochondrion]
   Genes: BAT1 [A0A0A8L135_9SACH]

55. isoleucine transaminase (reversible) (No1) (r_0664_REVNo1)
   (S)-3-methyl-2-oxopentanoate [mitochondrion] + L-glutamate [mitochondrion] + 2.584e-07 prot_A0A0A8L135 [cytoplasm] => 2-oxoglutarate [mitochondrion] + L-isoleucine [mitochondrion]
   Genes: BAT1 [A0A0A8L135_9SACH]

56. L-erythro-4-hydroxyglutamate:2-oxoglutarate aminotransferase (No1) (r_0682No1)
   2-oxoglutarate [mitochondrion] + erythro-4-hydroxy-L-glutamic acid [mitochondrion] + 8.6266e-07 prot_A0A0A8LCR1 [cytoplasm] => 4-hydroxy-2-oxoglutarate [mitochondrion] + L-glutamate [mitochondrion]
   Genes: AAT1 [A0A0A8LCR1_9SACH]

57. aspartate transaminase (No1) (r_0217No1)
   L-glutamate [mitochondrion] + oxaloacetate [mitochondrion] + 4.8393e-07 prot_A0A0A8LCR1 [cytoplasm] => 2-oxoglutarate [mitochondrion] + L-aspartate [mitochondrion]
   Genes: AAT1 [A0A0A8LCR1_9SACH]

58. leucine transaminase (No1) (r_0700No1)
   2-oxoglutarate [mitochondrion] + L-leucine [mitochondrion] + 3.0933e-07 prot_A0A0A8L135 [cytoplasm] => 4-methyl-2-oxopentanoate [mitochondrion] + L-glutamate [mitochondrion]
   Genes: BAT1 [A0A0A8L135_9SACH]

59. valine transaminase, mitochondiral (reversible) (No1) (r_1088_REVNo1)
   3-methyl-2-oxobutanoate [mitochondrion] + L-glutamate [mitochondrion] + 2.584e-07 prot_A0A0A8L135 [cytoplasm] => 2-oxoglutarate [mitochondrion] + L-valine [mitochondrion]
   Genes: BAT1 [A0A0A8L135_9SACH]

60. valine transaminase, mitochondiral (No1) (r_1088No1)
   2-oxoglutarate [mitochondrion] + L-valine [mitochondrion] + 2.2474e-07 prot_A0A0A8L135 [cytoplasm] => 3-methyl-2-oxobutanoate [mitochondrion] + L-glutamate [mitochondrion]
   Genes: BAT1 [A0A0A8L135_9SACH]

61. purine-nucleoside phosphorylase (No1) (r_0943No1)
   nicotinamide ribose + phosphate + 4.9603e-06 prot_A0A0A8L9Z9 + 4.9603e-06 prot_A0A0A8L2A1 + 4.9603e-06 prot_A0A0A8L4X7 => alpha-D-ribose 1-phosphate(2-) + H+ + nicotinamide  (cytoplasm)
   Genes: URH1 [A0A0A8L2A1_9SACH] and MEU1 [A0A0A8L9Z9_9SACH] and PNP1 [A0A0A8L4X7_9SACH]

62. aspartate transaminase (r_0218), EC 2.6.1.1
   2-oxoglutarate + L-aspartate => L-glutamate + oxaloacetate  (peroxisome)
   Genes: AAT2 [A0A0A8LBA8_9SACH]

63. tyrosine transaminase (r_1065), EC 2.6.1.1
   3-(4-hydroxyphenyl)pyruvate + L-glutamate => 2-oxoglutarate + L-tyrosine  (peroxisome)
   Genes: AAT2 [A0A0A8LBA8_9SACH]

64. L-erythro-4-hydroxyglutamate:2-oxoglutarate aminotransferase (r_0683), EC 2.6.1.1
   2-oxoglutarate + erythro-4-hydroxy-L-glutamic acid => 4-hydroxy-2-oxoglutarate + L-glutamate  (peroxisome)
   Genes: AAT2 [A0A0A8LBA8_9SACH]

65. aspartate transaminase (reversible) (r_0218_REV), EC 2.6.1.1
   L-glutamate + oxaloacetate => 2-oxoglutarate + L-aspartate  (peroxisome)
   Genes: AAT2 [A0A0A8LBA8_9SACH]

66. malate dehydrogenase, peroxisomal (reversible) (No1) (r_0715_REVNo1)
   H+ [peroxisome] + NADH [peroxisome] + oxaloacetate [peroxisome] + 6.101e-08 prot_A0A0A8KZ26 [cytoplasm] => (S)-malate [peroxisome] + NAD [peroxisome]
   Genes: MDH3 [A0A0A8KZ26_9SACH]

67. malate dehydrogenase, peroxisomal (No1) (r_0715No1)
   (S)-malate [peroxisome] + NAD [peroxisome] + 1.5432e-05 prot_A0A0A8KZ26 [cytoplasm] => H+ [peroxisome] + NADH [peroxisome] + oxaloacetate [peroxisome]
   Genes: MDH3 [A0A0A8KZ26_9SACH]

68. malate dehydrogenase (No1) (r_0713No1)
   (S)-malate [mitochondrion] + NAD [mitochondrion] + 1.5432e-05 prot_A0A0A8LDR8 [cytoplasm] => H+ [mitochondrion] + NADH [mitochondrion] + oxaloacetate [mitochondrion]
   Genes: MDH1 [A0A0A8LDR8_9SACH]

69. malate dehydrogenase (reversible) (No1) (r_0713_REVNo1)
   H+ [mitochondrion] + NADH [mitochondrion] + oxaloacetate [mitochondrion] + 6.101e-08 prot_A0A0A8LDR8 [cytoplasm] => (S)-malate [mitochondrion] + NAD [mitochondrion]
   Genes: MDH1 [A0A0A8LDR8_9SACH]

Genes: YER152C, ARO8, BNA3, BAT2, MET6, AAT2, HOM2, STR3, CYS3, STR2, MET17, GSH1, MHT1, SAM4, MET2, CHA1, MDH2, YLL058W, YML082W, SPE3, SPE4, UTR4, ADI1, BAT1, MEU1, SAH1, SPE2, HOM3, AAT1, CYS4, GSH2, HOM6, MDH1, MDH3, SAM2, URH1, PNP1